Lactobacillus brevis strain TMW 1.2112 (Tjmoutinho/Lactobacillus): Glycolysis / Gluconeogenesis
Organism: Levilactobacillus brevis
22 reactions and 37 genes.
The model file names no subsystems; reactions are grouped by the subsystem or pathway that their identifiers have in BiGG, VMH, KEGG or MetaCyc, so a group may be only a fragment of its pathway.

reaction | equation | compartment | EC | gene rule | PMID
ITP:oxaloacetate carboxy-lyase (adding ITP; phosphoenolpyruvate-forming) | Oxaloacetate + ITP <=> CO2 + Phosphoenolpyruvate + IDP | cytosol | 4.1.1.32 | 1580__SBML_DOTuSBML_DOT__peg_._1526 | -
ATP:pyruvate 2-O-phosphotransferase | ATP + Pyruvate <=> ADP + Phosphoenolpyruvate + H+ | cytosol | 2.7.1.40 | 1580__SBML_DOTuSBML_DOT__peg_._1272 | -
2-phospho-D-glycerate hydro-lyase (phosphoenolpyruvate-forming) | 2-Phospho-D-glycerate <=> H2O + Phosphoenolpyruvate | cytosol | 4.2.1.11 | 1580__SBML_DOTuSBML_DOT__peg_._1867 | -
Salicin 6-phosphate glucohydrolase | H2O + Salicin-6P => beta-D-Glucose 6-phosphate + Saligenin | cytosol | 3.2.1.86 | 1580__SBML_DOTuSBML_DOT__peg_._2079 or 1580__SBML_DOTuSBML_DOT__peg_._2079 | -
beta-D-Glucose 6-phosphate ketol-isomerase | beta-D-Glucose 6-phosphate <=> D-fructose-6-phosphate | cytosol | 5.3.1.9 | 1580__SBML_DOTuSBML_DOT__peg_._1786 | -
ATP:beta-D-glucose 6-phosphotransferase | ATP + beta-D-Glucose <=> ADP + H+ + beta-D-Glucose 6-phosphate | cytosol | 2.7.1.1, 2.7.1.2 | 1580__SBML_DOTuSBML_DOT__peg_._1556 | -
alpha-D-Glucose 6-phosphate ketol-isomerase | D-glucose-6-phosphate <=> beta-D-Glucose 6-phosphate | cytosol | 5.1.3.15, 5.3.1.9 | 1580__SBML_DOTuSBML_DOT__peg_._1786 | -
D-Glyceraldehyde-3-phosphate:NAD+ oxidoreductase(phosphorylating) | NAD + Phosphate + Glyceraldehyde3-phosphate <=> NADH + H+ + 1,3-Bisphospho-D-glycerate | cytosol | 1.2.1.12, 1.2.1.59 | 1580__SBML_DOTuSBML_DOT__peg_._1870 | -
ATP:3-phospho-D-glycerate 1-phosphotransferase | ATP + 3-Phosphoglycerate <=> ADP + 1,3-Bisphospho-D-glycerate | cytosol | 2.7.2.3 | 1580__SBML_DOTuSBML_DOT__peg_._1869 | -
GTP:oxaloacetate carboxy-lyase (adding GTP;phosphoenolpyruvate-forming) | Oxaloacetate + GTP => CO2 + GDP + Phosphoenolpyruvate | cytosol | 4.1.1.32 | 1580__SBML_DOTuSBML_DOT__peg_._1526 | -
(S)-Lactate:NAD+ oxidoreductase | NAD + L-Lactate <=> NADH + Pyruvate + H+ | cytosol | 1.1.1.27 | (1580__SBML_DOTuSBML_DOT__peg_._1130 or 1580__SBML_DOTuSBML_DOT__peg_._2011) or (1580__SBML_DOTuSBML_DOT__peg_._1130 or 1580__SBML_DOTuSBML_DOT__peg_._2011) | -
pyruvate:thiamin diphosphate acetaldehydetransferase (decarboxylating) | Pyruvate + TPP + H+ => CO2 + 2-Hydroxyethyl-ThPP | cytosol | 1.2.4.1, 2.2.1.6, 4.1.1.1 | 1580__SBML_DOTuSBML_DOT__peg_._2045 or (1580__SBML_DOTuSBML_DOT__peg_._1126 and 1580__SBML_DOTuSBML_DOT__peg_._1127) | -
2-(alpha-Hydroxyethyl)thiamine diphosphate:lipoamide | Lipoamide + 2-Hydroxyethyl-ThPP <=> TPP + S-Acetyldihydrolipoamide | cytosol | 1.2.4.1 | 1580__SBML_DOTuSBML_DOT__peg_._1126 and 1580__SBML_DOTuSBML_DOT__peg_._1127 | -
acetyl-CoA:enzyme N6-(dihydrolipoyl)lysine S-acetyltransferase | Acetyl-CoA + Dihydrolipoamide <=> CoA + S-Acetyldihydrolipoamide | cytosol | 2.3.1.12 | 1580__SBML_DOTuSBML_DOT__peg_._1128 | -
D-glyceraldehyde-3-phosphate aldose-ketose-isomerase | Glyceraldehyde3-phosphate <=> Glycerone-phosphate | cytosol | 5.3.1.1 | 1580__SBML_DOTuSBML_DOT__peg_._1868 | -
D-Glucose-1-phosphate:D-glucose-1-phosphate 6-phosphotransferase | 2 H+ + 2 Glucose-1-phosphate <=> D-Glucose + alpha-D-glucose-1,6-biphosphate | cytosol | 2.7.1.41 | 1580__SBML_DOTuSBML_DOT__peg_._2106 or 1580__SBML_DOTuSBML_DOT__peg_._2219 or 1580__SBML_DOTuSBML_DOT__peg_._2450 | -
D-glucose 1-epimerase | D-Glucose <=> beta-D-Glucose | cytosol | 5.1.3.3 | 1580__SBML_DOTuSBML_DOT__peg_._2181 or 1580__SBML_DOTuSBML_DOT__peg_._529 | -
Arbutin 6-phosphate glucohydrolase | H2O + Arbutin-6P => Quinol + beta-D-Glucose 6-phosphate | cytosol | 3.2.1.86 | 1580__SBML_DOTuSBML_DOT__peg_._2079 or 1580__SBML_DOTuSBML_DOT__peg_._2079 | -
2-Phospho-D-glycerate 2,3-phosphomutase | 2-Phospho-D-glycerate <=> 3-Phosphoglycerate | cytosol | 5.4.2.1, 5.4.2.11, 5.4.2.12 | 1580__SBML_DOTuSBML_DOT__peg_._1962 or 1580__SBML_DOTuSBML_DOT__peg_._370 or 1580__SBML_DOTuSBML_DOT__peg_._390 | -
Ethanol:NAD+ oxidoreductase | NAD + Ethanol <=> NADH + H+ + Acetaldehyde | cytosol | 1.1.1.1, 1.1.1.71 | (1580__SBML_DOTuSBML_DOT__peg_._1407 or 1580__SBML_DOTuSBML_DOT__peg_._1408 or 1580__SBML_DOTuSBML_DOT__peg_._1580 or 1580__SBML_DOTuSBML_DOT__peg_._2306 or 1580__SBML_DOTuSBML_DOT__peg_._2462 or 1580__SBML_DOTuSBML_DOT__peg_._249 or 1580__SBML_DOTuSBML_DOT__peg_._2500 or 1580__SBML_DOTuSBML_DOT__peg_._2501) or (1580__SBML_DOTuSBML_DOT__peg_._1407 or 1580__SBML_DOTuSBML_DOT__peg_._1408 or 1580__SBML_DOTuSBML_DOT__peg_._1580 or 1580__SBML_DOTuSBML_DOT__peg_._2306 or 1580__SBML_DOTuSBML_DOT__peg_._2462 or 1580__SBML_DOTuSBML_DOT__peg_._249 or 1580__SBML_DOTuSBML_DOT__peg_._2500 or 1580__SBML_DOTuSBML_DOT__peg_._2501) | -
Acetaldehyde:NAD+ oxidoreductase | H2O + NAD + Acetaldehyde => NADH + Acetate + 2 H+ | cytosol | 1.2.1.3, 1.2.1.5 | 1580__SBML_DOTuSBML_DOT__peg_._2487 | -
alpha-D-Glucose 1-phosphate 1,6-phosphomutase | Glucose-1-phosphate <=> D-glucose-6-phosphate | cytosol | 5.4.2.2, 5.4.2.5 | (1580__SBML_DOTuSBML_DOT__peg_._530 or 1580__SBML_DOTuSBML_DOT__peg_._531) or (1580__SBML_DOTuSBML_DOT__peg_._1004 or 1580__SBML_DOTuSBML_DOT__peg_._1005 or 1580__SBML_DOTuSBML_DOT__peg_._512) | -